akk_GCF_026072915.1 (Zhangjyfree/fast-mic-manuscript): PWY-8184
Organism: an organism or community that the file does not name
3 reactions.

- 2-Oxoglutarate + L-Leucine ⇌ L-Glutamate + 4MOP in the cytosol. L-Leucine:2-oxoglutarate aminotransferase (EC 2.6.1.42), no gene assigned.
- 2-Oxoglutarate + L-Valine ⇌ L-Glutamate + 3-Methyl-2-oxobutanoate in the cytosol. L-Valine:2-oxoglutarate aminotransferase (EC 2.6.1.42), no gene assigned.
- 2-Oxoglutarate + L-Isoleucine ⇌ L-Glutamate + 3MOP in the cytosol. L-Isoleucine:2-oxoglutarate aminotransferase (EC 2.6.1.42), no gene assigned.